AGORA2 Escherichia coli STEC H 1 8: Nucleotide interconversion
Organism: Escherichia coli STEC H 1 8
77 reactions and 47 genes.

1. 2,3-Cyclic UMP 3-nucleotidohydrolase (23PDE2), EC 3.1.4.16
   2,3-cyclic UMP(1-) + Water -> 3-UMP(2-) + proton  (cytosol)
   Genes: ECSTECH18_RS04275

2. 2,3-Cyclic CMP 3-nucleotidohydrolase (23PDE4), EC 3.1.4.16
   2,3-Cyclic CMP + Water -> 3-cmp + proton  (cytosol)
   Genes: ECSTECH18_RS04275

3. 2,3-Cyclic AMP 3-nucleotidohydrolase (23PDE7), EC 3.1.4.16
   2,3-Cyclic AMP + Water -> 3-AMP(2-) + proton  (cytosol)
   Genes: ECSTECH18_RS04275

4. 2,3-Cyclic GMP 3-nucleotidohydrolase (23PDE9), EC 3.1.4.16
   2,3-Cyclic GMP + Water -> 3-GMP + proton  (cytosol)
   Genes: ECSTECH18_RS04275

5. Adenylate Kinase (ADK1), EC 2.7.4.3
   AMP + ATP <-> 2 ADP  (cytosol)
   Genes: 754088.3.477_17.peg

6. adenylate kinase (Inorganic triphosphate) (ADK2), EC 2.7.4.3
   AMP + triphosphate(5-) <-> ADP + Diphosphate  (cytosol)
   Genes: ECSTECH18_RS11260

7. Adentylate Kinase (GTP) (ADK3), EC 2.7.4.10, 2.7.4.4
   AMP + GTP <-> ADP + GDP  (cytosol)
   Genes: 754088.3.477_17.peg

8. Adenylate Cyclase (ADNCYC), EC 4.6.1.1
   ATP -> 3,5-cyclic AMP(1-) + Diphosphate  (cytosol)
   Genes: (ECSTECH18_RS18415 or ECSTECH18_RS14580) or (ECSTECH18_RS18415 or ECSTECH18_RS14580)

9. ADPribose Diphosphatase (ADPRDP), EC 3.6.1.13
   ADPribose + Water -> AMP + 2 proton + alpha-D-Ribose 5-phosphate  (cytosol)
   Genes: ECSTECH18_RS14460

10. AMP nucleosidase (AMPN), EC 3.2.2.4
   AMP + Water -> Adenine + alpha-D-Ribose 5-phosphate  (cytosol)
   Genes: ECSTECH18_RS23280

11. adenine deaminase (ADD), EC 3.5.4.2
   Adenine + Water + proton -> Hypoxanthine + Ammonium  (cytosol)
   Genes: ECSTECH18_RS07700

12. hypoxanthine dehydrogenase (HXAND), EC 1.17.1.4
   Water + Hypoxanthine + Nicotinamide adenine dinucleotide -> proton + Nicotinamide adenine dinucleotide - reduced + Xanthine  (cytosol)
   Genes: ECSTECH18_RS04700 or ECSTECH18_RS08545 or ECSTECH18_RS08550 or ECSTECH18_RS08555

13. Purine-Nucleoside Phosphorylase (Xanthosine) (PUNP7), EC 2.4.2.-, 2.4.2.1
   hydrogenphosphate + xanthosine <-> alpha-D-Ribose 1-phosphate + Xanthine  (cytosol)
   Genes: ECSTECH18_RS13300 or ECSTECH18_RS06625

14. Purine-Nucleoside Phosphorylase (Adenosine) (PUNP1), EC 2.4.2.1
   Adenosine + hydrogenphosphate <-> Adenine + alpha-D-Ribose 1-phosphate  (cytosol)
   Genes: ECSTECH18_RS13300 or ECSTECH18_RS06625

15. Ap4A hydrolase (AP4AH), EC 3.6.1.41
   P(1),P(4)-bis(5-adenosyl) tetraphosphate(4-) + Water -> 2 ADP + 2 proton  (cytosol)
   Genes: ECSTECH18_RS00935

16. 3, 5-Bisphosphate Nucleotidase (BPNT), EC 3.1.3.7, 3.1.3.97
   Water + adenosine 3,5-bismonophosphate(4-) -> AMP + hydrogenphosphate  (cytosol)
   Genes: ECSTECH18_RS04280

17. ATPcytidine 5-Phosphotransferase (CYTDK1), EC 2.7.1.213, 2.7.1.48
   ATP + Cytidine -> ADP + CMP + proton  (cytosol)
   Genes: ECSTECH18_RS17045

18. cytidine kinase (GTP) (CYTDK2), EC 2.7.1.213, 2.7.1.48
   Cytidine + GTP -> CMP + GDP + proton  (cytosol)
   Genes: ECSTECH18_RS17045

19. Cytidylate Kinase (CMP) (CYTK1), EC 2.7.4.14, 2.7.4.25
   ATP + CMP <-> ADP + CDP  (cytosol)
   Genes: ECSTECH18_RS19795

20. adenylate kinase (CTP) (ADK5)
   AMP + CTP <-> ADP + CDP  (cytosol)
   Genes: 754088.3.477_17.peg

21. Nucleoside-Diphosphate Kinase (ATP:CDP) (NDPK3), EC 2.7.4.6
   ATP + CDP <-> ADP + CTP  (cytosol)
   Genes: ECSTECH18_RS07195

22. dCTP deaminase (DCTPD2), EC 3.5.4.13
   CTP + Water + proton -> Ammonium + UTP  (cytosol)
   Genes: ECSTECH18_RS17040

23. CTP Synthase (NH3) (CTPS1), EC 6.3.4.2
   ATP + Ammonium + UTP -> ADP + CTP + 2 proton + hydrogenphosphate  (cytosol)
   Genes: ECSTECH18_RS03215

24. ribonucleoside-triphosphate reductase (CTP) (RNTR3), EC 1.17.4.2
   CTP + Reduced thioredoxin -> dCTP + Water + Oxidized thioredoxin  (cytosol)
   Genes: ECSTECH18_RS04390

25. adenylate kinase (dCTP) (ADK8)
   AMP + dCTP <-> ADP + dCDP  (cytosol)
   Genes: 754088.3.477_17.peg

26. Cytidylate Kinase (dCMP) (CYTK2), EC 2.7.4.13, 2.7.4.14, 2.7.4.25
   ATP + dCMP <-> ADP + dCDP  (cytosol)
   Genes: ECSTECH18_RS19795

27. Nucleoside-Diphosphate Kinase (ATP:dCDP) (NDPK7), EC 2.7.4.6
   ATP + dCDP <-> ADP + dCTP  (cytosol)
   Genes: ECSTECH18_RS07195

28. dCTP deaminase (DCTPD), EC 3.5.4.13
   dCTP + Water + proton -> dUTP + Ammonium  (cytosol)
   Genes: ECSTECH18_RS17040

29. adenylate kinase (dUTP) (ADK11)
   AMP + dUTP <-> ADP + dUDP  (cytosol)
   Genes: 754088.3.477_17.peg

30. Nucleoside-Diphosphate Kinase (ATP:dUDP) (NDPK6), EC 2.7.4.6
   ATP + dUDP <-> ADP + dUTP  (cytosol)
   Genes: ECSTECH18_RS07195

31. UTPcytidine 5-phosphotransferase (CYTDK4), EC 2.7.1.48
   Cytidine + UTP -> CMP + proton + UDP  (cytosol)
   Genes: ECSTECH18_RS17045

32. Nucleoside-Diphosphate Kinase (ATP:UDP) (NDPK2), EC 2.7.4.6
   ATP + UDP <-> ADP + UTP  (cytosol)
   Genes: 754088.3.3130_16.peg

33. ribonucleoside-triphosphate reductase (UTP) (RNTR4), EC 1.17.4.2
   Reduced thioredoxin + UTP -> dUTP + Water + Oxidized thioredoxin  (cytosol)
   Genes: ECSTECH18_RS04390

34. Uridine triphosphate:AMP phosphotransferase (UTPATPT), EC 2.7.4.10
   AMP + UTP <-> ADP + UDP  (cytosol)
   Genes: 754088.3.477_17.peg

35. Ribonucleoside-Diphosphate Reductase (CDP) (RNDR3), EC 1.17.4.1
   CDP + Reduced thioredoxin -> dCDP + Water + Oxidized thioredoxin  (cytosol)
   Genes: ECSTECH18_RS17930 or (ECSTECH18_RS03780 and ECSTECH18_RS03790 and ECSTECH18_RS03785) or ECSTECH18_RS17925

36. Deoxyguanylate Kinase (dGMP:ATP) (DGK1), EC 2.7.4.12, 2.7.4.13, 2.7.4.8
   ATP + dGMP <-> ADP + dGDP  (cytosol)
   Genes: ECSTECH18_RS07590

37. adenylate kinase (dGTP) (ADK9)
   AMP + dGTP <-> ADP + dGDP  (cytosol)
   Genes: 754088.3.477_17.peg

38. Nucleoside-Diphosphate Kinase (ATP:dGDP) (NDPK5), EC 2.7.4.6
   ATP + dGDP <-> ADP + dGTP  (cytosol)
   Genes: ECSTECH18_RS07195

39. Deoxyuridine Kinase (ATP:Deoxyuridine) (DURIK1), EC 2.7.1.145, 2.7.1.21
   ATP + Deoxyuridine -> ADP + dUMP + proton  (cytosol)
   Genes: ECSTECH18_RS01465

40. Thymidylate Synthase (TMDS), EC 2.1.1.45
   dUMP + 5,10-Methylenetetrahydrofolate -> 7,8-Dihydrofolate + dTMP  (cytosol)
   Genes: 754088.3.3474_20.peg

41. DTMP Kinase (DTMPK), EC 2.7.4.12, 2.7.4.13, 2.7.4.9
   ATP + dTMP -> ADP + dTDP  (cytosol)
   Genes: ECSTECH18_RS02420

42. adenylate kinase (dTTP) (ADK10)
   AMP + dTTP <-> ADP + dTDP  (cytosol)
   Genes: 754088.3.477_17.peg

43. Nucleoside-Diphosphate Kinase (ATP:dTDP) (NDPK4), EC 2.7.4.6
   ATP + dTDP <-> ADP + dTTP  (cytosol)
   Genes: ECSTECH18_RS07195

44. Deoxyuridine Phosphorylase (DURIPP), EC 2.4.2.1, 2.4.2.2, 2.4.2.3, 2.4.2.4
   Deoxyuridine + hydrogenphosphate <-> 2-Deoxy-D-ribose 1-phosphate + uracil  (cytosol)
   Genes: ECSTECH18_RS13300

45. guanosine-5-triphosphate,3-diphosphate diphosphatase (GTPDPDP), EC 3.6.1.40
   Guanosine 3-diphosphate 5-triphosphate + Water -> proton + hydrogenphosphate + Guanosine 3,5-bis(diphosphate)  (cytosol)
   Genes: ECSTECH18_RS18265

46. guanosine-3,5-bis(diphosphate) 3-diphosphatase (PPGPPDP), EC 3.1.7.2
   Water + Guanosine 3,5-bis(diphosphate) -> GDP + Diphosphate  (cytosol)
   Genes: ECSTECH18_RS03195 or ECSTECH18_RS07600

47. Inosine hydrolase (INSH), EC 3.2.2.8
   Water + Inosine -> Hypoxanthine + D-ribose  (cytosol)
   Genes: ECSTECH18_RS26640 or ECSTECH18_RS17565

48. Nucleoside-Diphosphate Kinase (ATP:GDP) (NDPK1), EC 2.7.4.6
   ATP + GDP <-> ADP + GTP  (cytosol)
   Genes: ECSTECH18_RS07195

49. 5-Nucleotidase (dAMP) (NTD6), EC 3.1.3.5, 3.1.3.89
   dAMP(2-) + Water -> 2-deoxyadenosine + hydrogenphosphate  (cytosol)
   Genes: ECSTECH18_RS11295

50. Deoxyadenosine Deaminase (DADA), EC 3.5.4.4
   2-deoxyadenosine + Water + proton -> Deoxyinosine + Ammonium  (cytosol)
   Genes: ECSTECH18_RS05185

51. 5-Nucleotidase (AMP) (NTD7), EC 3.1.3.5
   AMP + Water -> Adenosine + hydrogenphosphate  (cytosol)
   Genes: ECSTECH18_RS11295

52. 5-Nucleotidase (dGMP) (NTD8), EC 3.1.3.5, 3.1.3.89
   dGMP + Water -> Deoxyguanosine + hydrogenphosphate  (cytosol)
   Genes: ECSTECH18_RS11295

53. Ribonucleoside-Diphosphate Reductase (ADP) (RNDR1), EC 1.17.4.1
   ADP + Reduced thioredoxin -> dADP + Water + Oxidized thioredoxin  (cytosol)
   Genes: ECSTECH18_RS17930 or (ECSTECH18_RS03780 and ECSTECH18_RS03790 and ECSTECH18_RS03785) or ECSTECH18_RS17925

54. adenylate kinase (dATP) (ADK7)
   AMP + dATP <-> ADP + dADP  (cytosol)
   Genes: 754088.3.477_17.peg

55. guanylate kinase (GMPdATP) (GK2), EC 2.7.4.8
   dATP + GMP <-> dADP + GDP  (cytosol)
   Genes: ECSTECH18_RS07590

56. Nucleoside-Diphosphate Kinase (ATP:dADP) (NDPK8), EC 2.7.4.6
   ATP + dADP <-> ADP + dATP  (cytosol)
   Genes: ECSTECH18_RS07195

57. ATP:AMP Phosphotransferase Ec:2.7.4.11 (r0345)
   ATP + dAMP(2-) <-> ADP + dADP  (cytosol)
   Genes: ECSTECH18_RS11260

58. Ribonucleoside-Diphosphate Reductase (GDP) (RNDR2), EC 1.17.4.1
   GDP + Reduced thioredoxin -> dGDP + Water + Oxidized thioredoxin  (cytosol)
   Genes: ECSTECH18_RS17930 or (ECSTECH18_RS03780 and ECSTECH18_RS03790 and ECSTECH18_RS03785) or ECSTECH18_RS17925

59. Ribonucleoside-Diphosphate Reductase (UDP) (RNDR4), EC 1.17.4.1
   Reduced thioredoxin + UDP -> dUDP + Water + Oxidized thioredoxin  (cytosol)
   Genes: ECSTECH18_RS17930 or (ECSTECH18_RS03780 and ECSTECH18_RS03785 and ECSTECH18_RS03790) or ECSTECH18_RS17925

60. ribonucleoside-triphosphate reductase (ATP) (RNTR1), EC 1.17.4.2
   ATP + Reduced thioredoxin -> dATP + Water + Oxidized thioredoxin  (cytosol)
   Genes: ECSTECH18_RS04390

61. ribonucleoside-triphosphate reductase (GTP) (RNTR2), EC 1.17.4.2
   GTP + Reduced thioredoxin -> dGTP + Water + Oxidized thioredoxin  (cytosol)
   Genes: ECSTECH18_RS04390

62. Sulfate Adenylyltransferase (SADT), EC 2.7.7.4
   ATP + proton + sulfate -> 5-adenylyl sulfate(2-) + Diphosphate  (cytosol)
   Genes: 754088.3.3385_9.peg or 754088.3.3386_10.peg

63. Adenylyl-Sulfate Kinase (ADSK), EC 2.7.1.25
   5-adenylyl sulfate(2-) + ATP -> ADP + proton + Phosphoadenosine phosphosulfate  (cytosol)
   Genes: 754088.3.3384.peg

64. Thymidine Kinase (ATP:Thymidine) (TMDK1), EC 2.7.1.145, 2.7.1.21
   ATP + Thymidine -> ADP + dTMP + proton  (cytosol)
   Genes: ECSTECH18_RS01465

65. UMP Kinase (UMPK), EC 2.7.4.14, 2.7.4.22, 2.7.4.4
   ATP + UMP <-> ADP + UDP  (cytosol)

66. Adenylosuccinate Synthase (ADSS), EC 6.3.4.4
   L-aspartate + GTP + IMP -> N6-(1,2-Dicarboxyethyl)-AMP + GDP + 2 proton + hydrogenphosphate  (cytosol)
   Genes: 754088.3.5111.peg

67. ITPcytidine 5-phosphotransferase (CYTDK3), EC 2.7.4.14
   Cytidine + ITP(3-) -> CMP + proton + IDP(3-)  (cytosol)
   Genes: ECSTECH18_RS19795

68. Nucleoside-Diphosphate Kinase (ATP:IDP) (NDPK9), EC 2.7.4.6
   ATP + IDP(3-) <-> ADP + ITP(3-)  (cytosol)
   Genes: ECSTECH18_RS07195

69. Guanylate Kinase (GMP:ATP) (GK1), EC 2.7.4.8
   ATP + GMP <-> ADP + GDP  (cytosol)
   Genes: ECSTECH18_RS07590

70. GMP Reductase (GMPR), EC 1.7.1.7
   GMP + 2 proton + Nicotinamide adenine dinucleotide phosphate - reduced -> IMP + Nicotinamide adenine dinucleotide phosphate + Ammonium  (cytosol)
   Genes: 754088.3.66.peg

71. IMP Dehydrogenase (IMPD), EC 1.1.1.205
   Water + IMP + Nicotinamide adenine dinucleotide -> proton + Nicotinamide adenine dinucleotide - reduced + Xanthosine 5-phosphate  (cytosol)
   Genes: 754088.3.3119_19.peg

72. GMP Synthase (GMPS2), EC 6.3.5.2
   ATP + L-glutamine + Water + Xanthosine 5-phosphate -> AMP + L-glutamate + GMP + 2 proton + Diphosphate  (cytosol)
   Genes: 754088.3.3120_17.peg

73. 5-Nucleotidase (GMP) (NTD9), EC 3.1.3.5
   GMP + Water -> Guanosine + hydrogenphosphate  (cytosol)
   Genes: ECSTECH18_RS11295

74. Guanosine ribohydrolase (GNNUC), EC 3.2.2.1
   Guanosine + Water -> Guanine + D-ribose  (cytosol)
   Genes: ECSTECH18_RS17565 or ECSTECH18_RS26640

75. guanosine kinase (GSNK), EC 2.7.1.73
   ATP + Guanosine -> ADP + GMP + proton  (cytosol)
   Genes: ECSTECH18_RS11275

76. 5-Nucleotidase (XMP) (NTD10), EC 3.1.3.5
   Water + Xanthosine 5-phosphate -> hydrogenphosphate + xanthosine  (cytosol)
   Genes: ECSTECH18_RS11295

77. Xanthosine hydrolase (XTSNH), EC 3.2.2.8
   Water + xanthosine -> D-ribose + Xanthine  (cytosol)
   Genes: ECSTECH18_RS17565 or ECSTECH18_RS26640